Generated by homology with MetaCyc database (JunGeng/Microbiota-D3): UMP biosynthesis III
Organism: Streptococcus equinus
6 reactions and 8 genes.

1. dihydroorotase;dihydrooratase, EC 3.5.2.3
   (S)-dihydroorotate + H2O <=> N-carbamoyl-L-aspartate + H+  (system)
   Genes: ACN0NP_RS08855 [WP_033153669.1]

2. aspartate carbamoyltransferase;aspartate transcarbamylase, EC 2.1.3.2
   carbamoyl phosphate + L-aspartate <=> N-carbamoyl-L-aspartate + H+ + phosphate  (system)
   Genes: WP_021142522.1

3. carbamoyl phosphate synthase;carbamoyl-phosphate synthetase;carbamoyl phosphate synthetase;glutamine-dependent carbamoyl-phosphate synthase;carbamoyl-phosphate synthase (glutamine-hydrolysing), EC 6.3.5.5
   2 ATP + L-glutamine + hydrogencarbonate + H2O => 2 ADP + carbamoyl phosphate + L-glutamate + 2 H+ + phosphate  (system)
   Genes: ACN0NP_RS00925 [WP_021142521.1] or WP_045797803.1

4. orotidine-5'-phosphate decarboxylase;orotidine 5'-phosphate decarboxylase, EC 4.1.1.23
   orotidine 5'-phosphate + H+ => CO2 + UMP  (system)
   Genes: WP_045797996.1

5. dihydroorotate dehydrogenase, EC 1.3.1.14
   (S)-dihydroorotate + NAD+ => NADH + orotate + H+  (system)
   Genes: WP_045797997.1 or WP_045797998.1

6. orotate phosphoribosyltransferase, EC 2.4.2.10
   orotidine 5'-phosphate + diphosphate <=> orotate + 5-phospho-alpha-D-ribose 1-diphosphate  (system)
   Genes: WP_045797994.1

Genes: ACN0NP_RS08855, WP_021142522.1, ACN0NP_RS00925, WP_045797803.1, WP_045797996.1, WP_045797997.1, WP_045797998.1, WP_045797994.1